lane122s000519_bin.1.s (franciscozorrilla/soil_auxo): Tyrosine, Tryptophan, and Phenylalanine Metabolism
Organism: an organism or community that the file does not name
21 reactions and 24 genes.
The model file names no subsystems; reactions are grouped by the subsystem or pathway that their identifiers have in BiGG, VMH, KEGG or MetaCyc, so a group may be only a fragment of its pathway.

reaction | equation | compartment | EC | gene rule | PMID
3-deoxy-D-arabino-heptulosonate 7-phosphate synthetase | D-Erythrose 4-phosphate + H2O + Phosphoenolpyruvate → 2-Dehydro-3-deoxy-D-arabino-heptonate 7-phosphate + Phosphate | cytosol | 2.5.1.54 | NODE_9_length_121057_cov_11_453182_8 | -
3-dehydroquinate synthase | 2-Dehydro-3-deoxy-D-arabino-heptonate 7-phosphate → 3-Dehydroquinate + Phosphate | cytosol | 4.2.3.4 | NODE_24_length_61802_cov_7_942859_6 | -
3-dehydroquinate dehydratase, irreversible | 3-Dehydroquinate → 3-Dehydroshikimate + H2O | cytosol | 4.2.1.10 | NODE_4_length_158878_cov_9_712313_162 or NODE_75_length_7904_cov_9_334739_2 | -
Shikimate dehydrogenase | 3-Dehydroshikimate + H+ + NADPH ⇌ NADP+ + Shikimate | cytosol | 1.1.1.25, 1.1.1.282 | NODE_4_length_158878_cov_9_712313_44 or NODE_75_length_7904_cov_9_334739_3 | -
Shikimate kinase | ATP + Shikimate → ADP + H+ + Shikimate 5-phosphate | cytosol | 2.7.1.71 | NODE_75_length_7904_cov_9_334739_6 | -
3-phosphoshikimate 1-carboxyvinyltransferase | Phosphoenolpyruvate + Shikimate 5-phosphate ⇌ 5-O-(1-Carboxyvinyl)-3-phosphoshikimate + Phosphate | cytosol | 2.5.1.19 | NODE_24_length_61802_cov_7_942859_2 | -
Chorismate synthase | 5-O-(1-Carboxyvinyl)-3-phosphoshikimate → Chorismate + Phosphate | cytosol | 4.2.3.5 | NODE_24_length_61802_cov_7_942859_7 | -
Anthranilate synthase | Chorismate + L-Glutamine → Anthranilate + L-Glutamate + H+ + Pyruvate | cytosol | 4.1.3.27 | NODE_11_length_99085_cov_9_720184_8 or NODE_11_length_99085_cov_9_720184_9 or (NODE_11_length_99085_cov_9_720184_10 and NODE_11_length_99085_cov_9_720184_9) | -
Anthranilate phosphoribosyltransferase | Anthranilate + 5-Phospho-alpha-D-ribose 1-diphosphate → Diphosphate + N-(5-Phospho-D-ribosyl)anthranilate | cytosol | 2.4.2.18 | NODE_11_length_99085_cov_9_720184_8 | -
Phosphoribosylanthranilate isomerase (irreversible) | N-(5-Phospho-D-ribosyl)anthranilate → 1-(2-Carboxyphenylamino)-1-deoxy-D-ribulose 5-phosphate | cytosol | 5.3.1.24 | NODE_11_length_99085_cov_9_720184_6 | -
Indole-3-glycerol-phosphate synthase | 1-(2-Carboxyphenylamino)-1-deoxy-D-ribulose 5-phosphate + H+ → C'-(3-Indolyl)-glycerol 3-phosphate + CO2 + H2O | cytosol | 4.1.1.48 | NODE_11_length_99085_cov_9_720184_7 | -
Tryptophan synthase (indoleglycerol phosphate) | C'-(3-Indolyl)-glycerol 3-phosphate + L-Serine → Glyceraldehyde 3-phosphate + H2O + L-Tryptophan | cytosol | 4.2.1.20 | NODE_11_length_99085_cov_9_720184_4 or NODE_11_length_99085_cov_9_720184_5 or (NODE_11_length_99085_cov_9_720184_4 and NODE_11_length_99085_cov_9_720184_5) | -
Tryptophan synthase (indoleglycerol phosphate) | C'-(3-Indolyl)-glycerol 3-phosphate → Glyceraldehyde 3-phosphate + Indole | cytosol | 4.1.2.8, 4.2.1.20 | NODE_11_length_99085_cov_9_720184_4 | -
Tryptophan synthase (indole) | Indole + L-Serine → H2O + L-Tryptophan | cytosol | 4.2.1.122, 4.2.1.20 | NODE_11_length_99085_cov_9_720184_5 | -
Phenylalanine transaminase | 2-Oxoglutarate + L-Phenylalanine ⇌ L-Glutamate + Phenylpyruvate | cytosol | 2.6.1.1, 2.6.1.5, 2.6.1.57, 2.6.1.9 | NODE_1_length_183356_cov_14_356817_41 or NODE_24_length_61802_cov_7_942859_4 or NODE_26_length_51006_cov_13_559504_8 | -
Tyrosine transaminase | 2-Oxoglutarate + L-Tyrosine ⇌ 3-(4-Hydroxyphenyl)pyruvate + L-Glutamate | cytosol | 2.6.1.1, 2.6.1.5, 2.6.1.57, 2.6.1.9 | NODE_1_length_183356_cov_14_356817_41 or NODE_24_length_61802_cov_7_942859_4 or NODE_26_length_51006_cov_13_559504_8 | -
Tyrosine transaminase  irreversible | 3-(4-Hydroxyphenyl)pyruvate + L-Glutamate → 2-Oxoglutarate + L-Tyrosine | cytosol | 2.6.1.1, 2.6.1.5, 2.6.1.57, 2.6.1.9 | NODE_26_length_51006_cov_13_559504_8 | -
Chorismate mutase | Chorismate → Prephenate | cytosol | 5.4.99.5 | NODE_19_length_72139_cov_11_070037_62 or NODE_24_length_61802_cov_7_942859_5 or NODE_9_length_121057_cov_11_453182_8 | -
Prephenate dehydrogenase | NAD+ + Prephenate → 3-(4-Hydroxyphenyl)pyruvate + CO2 + NADH | cytosol | 1.3.1.12 | NODE_24_length_61802_cov_7_942859_3 | -
Prephenate dehydratase | H+ + Prephenate → CO2 + H2O + Phenylpyruvate | cytosol | 4.2.1.51, 4.2.1.91 | NODE_19_length_72139_cov_11_070037_63 | -
Indole 3 pyruvate decarboxylase | H+ + Indolepyruvate ⇌ CO2 + Indole 3 acetaldehyde | cytosol | 4.1.1.43, 4.1.1.74 | NODE_12_length_95021_cov_11_032672_51 | -

Genes: NODE_11_length_99085_cov_9_720184_8, NODE_11_length_99085_cov_9_720184_9, NODE_11_length_99085_cov_9_720184_10, NODE_19_length_72139_cov_11_070037_62, NODE_24_length_61802_cov_7_942859_5, NODE_9_length_121057_cov_11_453182_8, NODE_24_length_61802_cov_7_942859_7, NODE_24_length_61802_cov_7_942859_6, NODE_4_length_158878_cov_9_712313_162, NODE_75_length_7904_cov_9_334739_2, NODE_11_length_99085_cov_9_720184_7, NODE_12_length_95021_cov_11_032672_51, NODE_1_length_183356_cov_14_356817_41, NODE_24_length_61802_cov_7_942859_4, NODE_26_length_51006_cov_13_559504_8, NODE_24_length_61802_cov_7_942859_3, NODE_19_length_72139_cov_11_070037_63, NODE_11_length_99085_cov_9_720184_6, NODE_24_length_61802_cov_7_942859_2, NODE_4_length_158878_cov_9_712313_44, NODE_75_length_7904_cov_9_334739_3, NODE_75_length_7904_cov_9_334739_6, NODE_11_length_99085_cov_9_720184_4, NODE_11_length_99085_cov_9_720184_5